oxalate degradation VI in Nostoc punctiforme
Subsystem of Nostoc-punctiforme (paromita98/RECONSTRUCTION-OF-GENOME-SCALE-METABOLIC-MODEL), a genome-scale metabolic model of Nostoc punctiforme. It holds 3 reactions and 1 gene.

- ATP + CoA + Oxalate => PPi + AMP + Oxalyl-CoA in the cytosol. Oxalate:CoA ligase (AMP-forming) (EC 6.2.1.8), encoded by NC_010628_1_5931837_5930827. KEGG R01558; MetaNetX MNXR102232.
- H+ + Oxalyl-CoA => CO2 + Formyl-CoA in the cytosol. oxalyl-CoA carboxy-lyase (formyl-CoA-forming) (EC 4.1.1.8), no gene assigned. KEGG R01908; MetaNetX MNXR102239.
- H2O + Formyl-CoA => 2 H+ + CoA + Formate in the cytosol. Formyl-CoA hydrolase (EC 3.1.2.10), no gene assigned. KEGG R00521; MetaNetX MNXR99473.